KBase model GCF_000311765.1: Porphyrin and chlorophyll metabolism
Organism: Gluconobacter oxydans H24
34 reactions and 26 genes.
The model file names no subsystems; reactions are grouped by the subsystem or pathway that their identifiers have in BiGG, VMH, KEGG or MetaCyc, so a group may be only a fragment of its pathway.

- 4 H+ + UroporphyrinogenI <=> 4 CO2 + CoproporphyrinogenI in the cytosol. Uroporphyrinogen I carboxy-lyase (EC 4.1.1.37), encoded by B932_RS05205.
- S-Adenosyl-L-methionine + Precorrin 2 <=> S-Adenosyl-homocysteine + H+ + Precorrin 3A in the cytosol. S-Adenosyl-L-methionine:precorrin-4 C20-methyltransferase (EC 2.1.1.130), encoded by B932_RS13665.
- S-Adenosyl-L-methionine + Cobalt-precorrin 4 <=> S-Adenosyl-homocysteine + H+ + Cobalt-precorrin 5 in the cytosol. cobalt-precorrin-4 methyltransferase (EC 2.1.1.133), encoded by B932_RS13640.
- S-Adenosyl-L-methionine + Precorrin 4 <=> S-Adenosyl-homocysteine + H+ + Precorrin 5 in the cytosol. S-adenosyl-L-methionine:precorrin-4 C11 methyltransferase (EC 2.1.1.133), encoded by B932_RS13640.
- S-Adenosyl-L-methionine + Precorrin 3B <=> S-Adenosyl-homocysteine + 2 H+ + Precorrin 4 in the cytosol. S-Adenosyl-L-methionine:precorrin-3B C17-methyltransferase (EC 2.1.1.131), encoded by B932_RS13660.
- S-Adenosyl-L-methionine + Cobalt-precorrin 3 <=> S-Adenosyl-homocysteine + Cobalt-precorrin 4 in the cytosol. precorrin-3B C17-methyltransferase (EC 2.1.1.131), encoded by B932_RS13660.
- 2 5-Aminolevulinate => 2 H2O + H+ + Porphobilinogen in the cytosol. 5-aminolevulinate hydro-lyase (adding 5-aminolevulinate and cyclizing; porphobilinogen-forming) (EC 4.2.1.24), encoded by B932_RS12585.
- H2O + 4 Porphobilinogen => 4 NH3 + Hydroxymethylbilane in the cytosol. porphobilinogen:(4-[2-carboxyethyl]-3-[carboxymethyl]pyrrol-2-yl)methyltransferase (hydrolysing) (EC 2.5.1.61, 4.3.1.8), encoded by B932_RS00505.
- Hydroxymethylbilane <=> H2O + UroporphyrinogenIII in the cytosol. Hydroxymethylbilane hydro-lyase(cyclizing) (EC 4.2.1.75), encoded by B932_RS00500.
- 4 H+ + UroporphyrinogenIII <=> 4 CO2 + CoproporphyrinogenIII in the cytosol. Uroporphyrinogen-III carboxy-lyase (EC 4.1.1.37), encoded by B932_RS05205.
- O2 + 2 H+ + CoproporphyrinogenIII <=> 2 H2O + 2 CO2 + ProtoporphyrinogenIX in the cytosol. Coproporphyrinogen:oxygen oxidoreductase(decarboxylating) (EC 1.3.3.3), encoded by B932_RS00415.
- 3 O2 + 2 ProtoporphyrinogenIX => 6 H2O + 2 Protoporphyrin in the cytosol. Protoporphyrinogen-IX:oxygen oxidoreductase (EC 1.3.3.4), no gene assigned.
- Protoporphyrin + Fe2+ <=> Heme + 2 H+ in the cytosol. protoheme ferro-lyase (protoporphyrin-forming) (EC 4.99.1.1), encoded by B932_RS06070.
- H2O + Heme + Farnesyldiphosphate <=> PPi + H+ + hemeO in the cytosol. protoheme IX farnesyltransferase (EC 2.5.1.-), encoded by B932_RS00600.
- H+ + L-Threonine phosphate => CO2 + (R)-1-Aminopropan-2-yl phosphate in the cytosol. L-threonine-O-3-phosphate carboxy-lyase (EC 4.1.1.81), encoded by B932_RS13610.
- ATP + (R)-1-Aminopropan-2-yl phosphate + Adenosylcobyric acid <=> ADP + Phosphate + H+ + Adenosyl cobinamide phosphate in the cytosol. adenosylcobyric acid:(R)-1-aminopropan-2-yl phosphate ligase (EC 6.3.1.10), encoded by B932_RS13615.
- ATP + Adenosyl cobinamide <=> ADP + H+ + Adenosyl cobinamide phosphate in the cytosol. Adenosyl cobinamide kinase (EC 2.7.1.156), encoded by B932_RS13695.
- GTP + Adenosyl cobinamide phosphate <=> PPi + H+ + Adenosylcobinamide-GDP in the cytosol. Adenosyl cobinamide phosphate guanyltransferase (EC 2.7.7.62), encoded by B932_RS13695.
- alpha-Ribazole + Adenosylcobinamide-GDP <=> H+ + GMP + Calomide in the cytosol. Adenosylcobalamin 5'-phosphate synthase (EC 2.7.8.26), encoded by B932_RS13705.
- GTP + Adenosyl cobinamide <=> GDP + H+ + Adenosyl cobinamide phosphate in the cytosol. rxn04413 (EC 2.7.1.156), encoded by B932_RS13695.
- 2 H+ + Cobalt-precorrin 8 <=> Cobyrinate in the cytosol. precorrin-8X methylmutase (EC 5.4.1.2, 5.4.99.60), encoded by B932_RS13670.
- H2O + ATP + Co2+ + Hydrogenobyrinate diamide <=> ADP + Phosphate + 2 H+ + Cob(II)yrinate diamide in the cytosol. hydrogenobyrinic-acid-a,c-diamide:cobalt cobalt-ligase (ADP-forming) (EC 6.6.1.2), encoded by B932_RS11620 or B932_RS11615.
- FMNH2 + 2 Cob(II)yrinate diamide <=> FMN + 3 H+ + 2 Cob(I)yrinate diamide in the cytosol. cob(II)yrinic acid-a,c-diamide:FMN oxidoreductase (EC 1.16.8.1), encoded by B932_RS13720.
- ATP + H+ + Cob(I)yrinate diamide <=> Triphosphate + Adenosyl cobyrinate diamide in the cytosol. ATP:cob(I)yrinic acid-a,c-diamide Cobeta-adenosyltransferase (EC 2.5.1.17), encoded by B932_RS13625.
- ATP + H+ + Cobinamide <=> Triphosphate + Adenosyl cobinamide in the cytosol. ATP:cobinamide Cobeta-adenosyltransferase (EC 2.5.1.17), encoded by B932_RS13625.
- ATP + 1-Aminopropan-2-ol + Adenosylcobyric acid <=> ADP + Phosphate + H+ + Adenosyl cobinamide in the cytosol. adenosylcobyric acid:(R)-1-aminopropan-2-ol ligase (ADP-forming) (EC 6.3.1.10), encoded by B932_RS13615.
- 4 H2O + 4 ATP + 4 L-Glutamine + Adenosyl cobyrinate diamide <=> 4 ADP + 4 Phosphate + 4 L-Glutamate + 4 H+ + Adenosylcobyric acid in the cytosol. adenosylcobyric acid synthase (glutamine-hydrolysing) (EC 6.3.5.10), encoded by B932_RS13620.
- ATP + L-Glutamate + tRNA-Glu => PPi + AMP + H+ + L-Glutamyl-tRNA-Glu in the cytosol. L-Glutamate:tRNA(Glu) ligase (AMP-forming) (EC 6.1.1.17, 6.1.1.24), encoded by B932_RS04010.
- Nicotinate ribonucleotide + Dimethylbenzimidazole <=> H+ + Niacin + alpha-Ribazole 5'-phosphate in the cytosol. Nicotinate-nucleotide:dimethylbenzimidazole phospho-D-ribosyltransferase (EC 2.4.2.21), encoded by B932_RS13700.
- H2O + alpha-Ribazole 5'-phosphate => Phosphate + alpha-Ribazole in the cytosol. alpha-ribazole 5-phosphate phosphatase (EC 3.1.3.73), encoded by B932_RS13725 and B932_RS05105.
- 2 H+ + Siroheme <=> Sirohydrochlorin + Fe2+ in the cytosol. S-Adenosyl-L-methionine:uroporphyrin-III C-methyltransferase (EC 4.99.1.4), encoded by B932_RS16165.
- O2 + 4 H+ + 4 Fe2+ <=> 2 H2O + 4 fe3 in the cytosol. Fe(II):oxygen oxidoreductase (EC 1.16.3.1), encoded by B932_RS06990.
- 3 H+ + Precorrin 8 <=> Hydrogenobyrinate in the cytosol. Precorrin 8X 11,12-methylmutase (EC 5.4.1.2, 5.4.99.61), encoded by B932_RS13670.
- NAD + Precorrin 2 => NADH + 2 H+ + Sirohydrochlorin in the cytosol. S-Adenosyl-L-methionine:uroporphyrin-III C-methyltransferase (EC 1.3.1.76), no gene assigned.

Genes: B932_RS05205, B932_RS13640, B932_RS13615, B932_RS13665, B932_RS00505, B932_RS00500, B932_RS13625, B932_RS04010, B932_RS12585, B932_RS13610, B932_RS13695, B932_RS13620, B932_RS13670, B932_RS00600, B932_RS11620, B932_RS11615, B932_RS13720, B932_RS13725, B932_RS05105, B932_RS00415, B932_RS13705, B932_RS13660, B932_RS06990, B932_RS13700, B932_RS16165, B932_RS06070